One subsystem of 1127122.3 (emmamglass/PATHGENN), a genome-scale metabolic model of Helicobacter pylori XZ274: 6 reactions and 7 genes.
The model file names no subsystems; reactions are grouped by the subsystem or pathway that their identifiers have in BiGG, VMH, KEGG or MetaCyc, so a group may be only a fragment of its pathway.
The model names genes by KEGG entries, such as kim:G3T16_04170. These are probably homologs, not this organism's own genes.

1. Udp-N-Acetylmuramoyl-L-Alanyl-D-Glutamyl-L-Lysine:Alanyl-D-Alanine Ligase (Adp-Forming), EC 6.3.2.10
   UDP-N-acetylmuramoyl-L-alanyl-D-glutamyl-L-lysine + ATP + Ala-Ala <-> UDP-N-acetylmuramoyl-L-alanyl-D-glutamyl-L-lysyl-D-alanyl-D-alanine + ADP + Phosphate + H+  (cytosol)
   Genes: kim:G3T16_04170 or hey:MWE_0754 or hmo:HM1_1592

2. Undecaprenyl-diphosphate phosphohydrolase, EC 3.6.1.27
   Bactoprenyl diphosphate + H2O -> Phosphate + 2 H+ + Undecaprenylphosphate  (cytosol)
   Genes: hcm:HCD_02085 or hey:MWE_0588

3. Udpmurac(Oyl-L-Ala-D-Gamma-Glu-L-Lys-D-Ala-D-Ala):Undecaprenyl-Phosphate Phospho-N-Acetylmuramoyl-Pentapeptide-Transferase, EC 2.7.8.13
   UDPMurAc(oyl-L-Ala-D-gamma-Glu-L-Lys-D-Ala-D-Ala) + Undecaprenylphosphate <-> MurAc(oyl-L-Ala-D-gamma-Glu-L-Lys-D-Ala-D-Ala)-diphospho- undecaprenol + UMP  (cytosol)
   Genes: hey:MWE_1031

4. Udp-N-Acetylmuramoyl-L-Alanyl-Gamma-D-Glutamyl-Meso-2,6-Diaminopimeloyl-D-Alanyl-D-Alanine:Undecaprenyl-Phosphate Phospho-N-Acetylmuramoyl-Pentapeptide-Transferase, EC 2.7.8.13
   Undecaprenylphosphate + UDP-N-acetylmuramoyl-L-alanyl-D-glutamyl-6-carboxy-L-lysyl-D-alanyl- D-alanine <-> UMP + Undecaprenyl-diphospho-N-acetylmuramoyl-L-alanyl-D-glutamyl-meso-2-6-diaminopimeloyl-D-alanyl-D-alanine  (cytosol)
   Genes: hey:MWE_1031

5. Udp-N-Acetyl-D-Glucosamine:Undecaprenyl-Diphospho-N-Acetylmuramoyl-L-Alanyl-Gamma-D-Glutamyl-Meso-2,6-Diaminopimeloyl-D-Alanyl-D-Alanine 4-Beta-N-Acetylglucosaminlytransferase, EC 2.4.1.227
   Undecaprenyl-diphospho-N-acetylmuramoyl-L-alanyl-D-glutamyl-meso-2-6-diaminopimeloyl-D-alanyl-D-alanine + UDP-N-acetylglucosamine <-> Undecaprenyl-diphospho-N-acetylmuramoyl--N-acetylglucosamine-L-ala-D-glu-meso-2-6-diaminopimeloyl-D-ala-D-ala + UDP  (cytosol)
   Genes: hey:MWE_1343

6. Udp-N-Acetyl-D-Glucosamine:N-Acetyl-Alpha-D-Muramyl(Oyl-L-Ala-Gamma-D-Glu-L-Lys-D-Ala-D-Ala)-Diphosphoundecaprenol 4-Beta-N-Acetylglucosaminlytransferase, EC 2.4.1.227
   MurAc(oyl-L-Ala-D-gamma-Glu-L-Lys-D-Ala-D-Ala)-diphospho- undecaprenol + UDP-N-acetylglucosamine <-> Undecaprenyl-diphospho-N-acetylmuramoyl-(N-acetylglucosamine)-L-alanyl-gamma-D-glutamyl-L-lysyl-D-alanyl-D-alanine + UDP  (cytosol)
   Genes: hey:MWE_1343

Subsystem: Peptidoglycan biosynthesis